One subsystem of Path2Models BMID000000140922, a genome-scale metabolic model of Thermococcus sp. (strain CGMCC 1.5172 / 4557): 1 reaction and 1 gene.
The model assigns no subsystems; reactions are grouped by the KEGG pathway of their KEGG reaction, so a group may be only a fragment of its pathway. Arrows are two-way because the pipeline did not curate directions.

1. 3,4-Dihydroxy-L-phenylalanine carboxy-lyase, EC 4.1.1.25, 4.1.1.28
   H(+) + L-dopa zwitterion <-> CO(2) + dopamine  (intracellular)
   Genes: mfnA
   KEGG R02080

Subsystem: Betalain biosynthesis